Pathway: Exopolysaccharide biosynthesis - Thermotoga sp. RQ7
KEGG pathway thr00543
Organism: Thermotoga sp. RQ7 (Prokaryotes > Bacteria > Thermotogota > Thermotoga)
Genes are placed on KEGG's reference pathway by orthology. The organism may not use every step.
Class: Metabolism > Glycan biosynthesis and metabolism

Extracellular polysaccharides or exopolysaccharides (EPS) are diverse macromolecules synthesized by microorganisms and secreted into the surrounding environment. Major parts of biofilms for bacterial communities are formed by exopolysaccharides, such as colonic acid, alginate, Psl polysaccharide, poly-N-acetyl-glucosamine and vibrio polysaccharide. Other examples of EPSs include amylovoran and stewartan in plant-pathogenic bacteria, as well as industrially used xanthan.

Genes
  TRQ7_07140: UDP-phosphate alpha-N-acetylglucosaminyl 1-phosphate transferase [K02851; EC 2.7.8.33, 2.7.8.35]
  TRQ7_00625: glycosyltransferase [K02851; EC 2.7.8.33, 2.7.8.35]
  TRQ7_01345: serine acetyltransferase [K00640; EC 2.3.1.30]
